Phospholipid Biosynthesis CL(10:0/16:1(9Z)/10:0/16:1(9Z)) (SMP0559764)

Organism: Parabacteroides sp. D13
Category: Metabolite Pathway / Metabolic
Propagated by homology from SMP0001767

Summary:
Phospholipids are membrane components in E. coli. The major phospholipids of E. coli are phosphatidylethanolamine, phosphatidylglycerol, and cardiolipin. All phospholipids contain sn-glycerol-3-phosphate esterified with fatty acids at the sn-1 and sn-2 positions. The reaction starts from a glycerone phosphate (dihydroxyacetone phosphate) produced in glycolysis. The glycerone phosphate is transformed into an sn-glycerol 3-phosphate (glycerol 3 phosphate) by NADPH-driven glycerol-3-phosphate dehydrogenase. sn-Glycerol 3-phosphate is transformed to a 1-acyl-sn-glycerol 3-phosphate (lysophosphatidic acid). This can be achieved by an sn-glycerol-3-phosphate acyltransferase that interacts either with a long-chain acyl-CoA or with an acyl-[acp]. The 1-acyl-sn-glycerol 3-phosphate is transformed into a 1,2-diacyl-sn-glycerol 3-phosphate (phosphatidic acid) through a 1-acylglycerol-3-phosphate O-acyltransferase. This compound is then converted into a CPD-diacylglycerol through a CTP phosphatidate cytididyltransferase. CPD-diacylglycerol can be transformed either into an L-1-phosphatidylserine or an L-1-phosphatidylglycerol-phosphate through a phosphatidylserine synthase or a phosphatidylglycerophosphate synthase, respectively. The L-1-phosphatidylserine transforms into L-1-phosphatidylethanolamine through a phosphatidylserine decarboxylase. On the other hand, L-1-phosphatidylglycerol-phosphate gets transformed into an L-1-phosphatidyl-glycerol through a phosphatidylglycerophosphatase. These 2 products combine to produce a cardiolipin and an ethanolamine. The L-1 phosphatidyl-glycerol can also interact with cardiolipin synthase resulting in a glycerol and a cardiolipin.